Polyketide sugar unit biosynthesis in Methylobacterium extorquens (strain DSM 5838 / DM4)
Subsystem of Path2Models BMID000000140654, a genome-scale metabolic model of Methylobacterium extorquens (strain DSM 5838 / DM4). It holds 4 reactions and 17 genes.
The model assigns no subsystems; reactions are grouped by the KEGG pathway of their KEGG reaction, so a group may be only a fragment of its pathway. Arrows are two-way because the pipeline did not curate directions.

1. dTDP-6-deoxy-L-talose:NADP+ 4-oxidoreductase, EC 1.1.1.133, 1.1.1.134
   H(+) + dTDP-4-dehydro-6-deoxy-L-mannose(2-) + NADPH <-> NADP(+) + dTDP-6-deoxy-beta-L-mannose  (intracellular)
   Genes: rfbD or rfbD or MetaCyc_GJA1_3106_MONOMER or MetaCyc_GJA1_5886_MONOMER

2. dTDP-4-dehydro-6-deoxy-D-glucose 3,5-epimerase, EC 5.1.3.13
   dTDP-4-dehydro-6-deoxy-L-mannose(2-) <-> dTDP-4-dehydro-6-deoxy-alpha-D-glucose  (intracellular)
   Genes: METD_RS04305 or rfbC or MetaCyc_GJA1_950_MONOMER or MetaCyc_GJA1_3104_MONOMER

3. dTDPglucose 4,6-hydro-lyase, EC 4.2.1.46
   H2O + dTDP-4-dehydro-6-deoxy-alpha-D-glucose <-> dTDP-alpha-D-glucose  (intracellular)
   Genes: METD_RS00620 or rfbB or METD_RS23390 or rfbB or MetaCyc_GJA1_125_MONOMER or MetaCyc_GJA1_131_MONOMER or MetaCyc_GJA1_3105_MONOMER or MetaCyc_GJA1_5885_MONOMER

4. dTTP:alpha-D-glucose-1-phosphate thymidylyltransferase, EC 2.7.7.24, 2.7.7.33
   H(+) + diphosphate(3-) + dTDP-alpha-D-glucose <-> H(+) + dTTP(3-) + alpha-D-glucose 1-phosphate(2-)  (intracellular)
   Genes: rfbA or rfbA or MetaCyc_GJA1_3107_MONOMER or MetaCyc_GJA1_5887_MONOMER

Genes: rfbD, MetaCyc_GJA1_3106_MONOMER, MetaCyc_GJA1_5886_MONOMER, METD_RS04305, rfbC, MetaCyc_GJA1_950_MONOMER, MetaCyc_GJA1_3104_MONOMER, METD_RS00620, rfbB, METD_RS23390, MetaCyc_GJA1_125_MONOMER, MetaCyc_GJA1_131_MONOMER, MetaCyc_GJA1_3105_MONOMER, MetaCyc_GJA1_5885_MONOMER, rfbA, MetaCyc_GJA1_3107_MONOMER, MetaCyc_GJA1_5887_MONOMER